AGORA2 Bacillus amyloliquefaciens LL3: Phenylalanine metabolism
Organism: Bacillus amyloliquefaciens LL3
11 reactions and 12 genes.

1. 3-deoxy-D-arabino-heptulosonate 7-phosphate synthetase, EC 4.1.2.15
   D-Erythrose 4-phosphate + H2O + Phosphoenolpyruvate => 2-Dehydro-3-deoxy-D-arabino-heptonate 7-phosphate + phosphate  (cytosol)
   Genes: unknown genes and LL3_RS14545
   MetaNetX MNXR1486

2. 3-dehydroquinate synthase, EC 4.2.3.4
   2-Dehydro-3-deoxy-D-arabino-heptonate 7-phosphate => 3-Dehydroquinate + phosphate  (cytosol)
   Genes: LL3_RS11715
   MetaNetX MNXR1594

3. 3-dehydroquinate dehydratase, irreversible, EC 4.2.1.10
   3-Dehydroquinate => 3-Dehydroshikimate + H2O  (cytosol)
   Genes: LL3_RS03935
   MetaNetX MNXR55233

4. shikimate dehydrogenase, EC 1.1.1.25
   3-Dehydroshikimate + H+ + NADPH <=> NADP+ + Shikimate  (cytosol)
   Genes: LL3_RS13155 or LL3_RS03930
   MetaNetX MNXR55917

5. shikimate kinase, EC 2.7.1.71
   ATP + Shikimate => ADP + H+ + Shikimate 5-phosphate  (cytosol)
   Genes: LL3_RS01540
   MetaNetX MNXR4842

6. 3-phosphoshikimate 1-carboxyvinyltransferase, EC 2.5.1.19
   Phosphoenolpyruvate + Shikimate 5-phosphate <=> 5-O-(1-Carboxyvinyl)-3-phosphoshikimate + phosphate  (cytosol)
   Genes: LL3_RS11665
   MetaNetX MNXR4464

7. chorismate synthase, EC 4.2.3.5
   5-O-(1-Carboxyvinyl)-3-phosphoshikimate => chorismate + phosphate  (cytosol)
   Genes: LL3_RS11720
   MetaNetX MNXR1160

8. chorismate mutase, EC 5.4.99.5
   chorismate => Prephenate  (cytosol)
   Genes: LL3_RS11710
   MetaNetX MNXR1159

9. L-arogenate:2-oxoglutarate aminotransferase, EC 2.6.1.57
   L-Arogenate + Oxaloacetate <=> L-aspartate + Prephenate  (cytosol)
   Genes: LL3_RS05065 or LL3_RS11675
   MetaNetX MNXR8691

10. prephenate dehydratase, EC 4.2.1.51
   H+ + Prephenate => CO2 + H2O + keto-phenylpyruvate  (cytosol)
   Genes: LL3_RS13635
   MetaNetX MNXR4404

11. Phenylalanine Transaminase, EC 2.6.1.1, 2.6.1.42, 2.6.1.5, 2.6.1.57, 2.6.1.58, 2.6.1.9
   2-Oxoglutarate + L-phenylalanine <=> L-glutamate + keto-phenylpyruvate  (cytosol)
   Genes: LL3_RS05065 or (LL3_RS11675 and LL3_RS11675)
   Rhea 25155; KEGG R00694; MetaNetX MNXR102631

Genes: LL3_RS11710, LL3_RS11720, LL3_RS14545, LL3_RS11715, LL3_RS03935, LL3_RS05065, LL3_RS11675, LL3_RS13635, LL3_RS11665, LL3_RS13155, LL3_RS03930, LL3_RS01540